AGORA 1.03 Staphylococcus saprophyticus subsp. saprophyticus ATCC 15305: beta-Alanine metabolism
Organism: Staphylococcus saprophyticus subsp. saprophyticus ATCC 15305
4 reactions and 4 genes.

- 4-Aminobutanal + H2O + NAD+ => 4-Aminobutanoate + 2 H+ + NADH in the cytosol. Aminobutyraldehyde Dehydrogenase (EC 1.2.1.-, 1.2.1.19, 1.2.1.3), encoded by (g.966.peg.2232 or g.966.peg.2478) or g.966.peg.571.
- 4-Aminobutanal + H2O + NADP+ <=> 4-Aminobutanoate + 2 H+ + NADPH in the cytosol. 4-Aminobutyraldehyde:nad[c]+ oxidoreductase, encoded by g.966.peg.2232 or g.966.peg.2478.
- L-aspartate(1-) + H+ => beta-alanine + CO2 in the cytosol. Aspartate 1-Decarboxylase (EC 4.1.1.11, 4.1.1.15), encoded by 342451.4.peg.891.
- beta-Aminopropion aldehyde + H2O + NAD+ => beta-alanine + 2 H+ + NADH in the cytosol. Beta-Aminopropion Aldehyde:NAD+ Oxidoreductase, encoded by g.966.peg.2478 or g.966.peg.2232.

Genes: g.966.peg.2232, g.966.peg.2478, g.966.peg.571, 342451.4.peg.891